One subsystem of EMBL GEMs Selenomonas bovis DSM 23594, a genome-scale metabolic model of Selenomonas bovis DSM 23594: 18 reactions and 22 genes.
The model file names no subsystems; reactions are grouped by the subsystem or pathway that their identifiers have in BiGG, VMH, KEGG or MetaCyc, so a group may be only a fragment of its pathway.

- D-Glycerate 2-phosphate <=> H2O + Phosphoenolpyruvate in the cytosol. Enolase (EC 4.2.1.11), encoded by WP_019542557.1.
- ADP + H+ + Phosphoenolpyruvate => ATP + Pyruvate in the cytosol. Pyruvate kinase (EC 2.7.1.40), encoded by WP_019541957.1.
- D-Glycerate 2-phosphate <=> 3-Phospho-D-glycerate in the cytosol. Phosphoglycerate mutase (EC 5.4.2.12), encoded by WP_019541966.1 or WP_019542047.1 or WP_019542689.1.
- 3-Phospho-D-glycerate + ATP <=> 3-Phospho-D-glyceroyl phosphate + ADP in the cytosol. Phosphoglycerate kinase (EC 2.7.2.3), encoded by WP_019541968.1.
- Glyceraldehyde 3-phosphate + NAD+ + Phosphate <=> 3-Phospho-D-glyceroyl phosphate + H+ + NADH in the cytosol. Glyceraldehyde-3-phosphate dehydrogenase (EC 1.2.1.59), encoded by WP_019541969.1.
- D-Fructose 1,6-bisphosphate <=> Dihydroxyacetone phosphate + Glyceraldehyde 3-phosphate in the cytosol. Fructose-bisphosphate aldolase (EC 4.1.2.13), encoded by WP_026327694.1.
- Dihydroxyacetone phosphate <=> Glyceraldehyde 3-phosphate in the cytosol. Triose-phosphate isomerase (EC 5.3.1.1), encoded by WP_019541967.1 or WP_019541968.1.
- D-Fructose 1,6-bisphosphate + H2O => D-Fructose 6-phosphate + Phosphate in the cytosol. Fructose-bisphosphatase (EC 3.1.3.11), encoded by WP_019543494.1.
- ATP + D-Fructose 6-phosphate => ADP + D-Fructose 1,6-bisphosphate + H+ in the cytosol. Phosphofructokinase (EC 2.7.1.11), encoded by WP_019543086.1.
- D-Fructose 6-phosphate + Diphosphate => D-Fructose 1,6-bisphosphate + H+ + Phosphate in the cytosol. Phosphofructokinase (ppi-dependent (EC 2.7.1.90), encoded by WP_019541820.1.
- D-Glucose 6-phosphate <=> D-Fructose 6-phosphate in the cytosol. Glucose-6-phosphate isomerase (EC 5.3.1.9), encoded by WP_019543256.1.
- D-Glucose 6-phosphate + H2O => D-Glucose + Phosphate in the cytosol. Glucose-6-phosphate phosphatase (EC 3.1.3.9), encoded by WP_019541547.1 or WP_019542209.1.
- ATP + D-Glucose => ADP + D-Glucose 6-phosphate + H+ in the cytosol. Hexokinase (D-glucose:ATP) (EC 2.7.1.2), encoded by WP_019542304.1 or WP_019542410.1.
- Glycogen => Branching glycogen in the cytosol. 1,4-alpha-glucan branching enzyme (glycogen -> bglycogen) (EC 2.4.1.18), encoded by WP_019542436.1.
- Branching glycogen => Glycogen in the cytosol. Glycogen debranching enzyme (bglycogen -> glycogen) (EC 2.4.1.18), no gene assigned.
- Glycogen + Phosphate => D-Glucose 1-phosphate in the cytosol. Glycogen phosphorylase, encoded by WP_019542436.1 or WP_081626331.1.
- ATP + D-Glucose 1-phosphate + H+ => ADPglucose + Diphosphate in the cytosol. Glucose-1-phosphate adenylyltransferase (EC 2.7.7.27), encoded by WP_019542438.1 or WP_026327832.1.
- ADPglucose => ADP + Glycogen + H+ in the cytosol. Glycogen synthase (ADPGlc) (EC 2.4.1.21), encoded by WP_019542435.1.

Genes: WP_019542557.1, WP_026327694.1, WP_019543494.1, WP_019541547.1, WP_019542209.1, WP_019541969.1, WP_019542436.1, WP_081626331.1, WP_019542435.1, WP_019542438.1, WP_026327832.1, WP_019542304.1, WP_019542410.1, WP_019543086.1, WP_019541820.1, WP_019543256.1, WP_019541968.1, WP_019541966.1, WP_019542047.1, WP_019542689.1, WP_019541957.1, WP_019541967.1

Subsystem: Glycolysis / Gluconeogenesis